A KEGG organism pathway
Organism: Burkholderia mallei NCTC 10229 (Prokaryotes > Bacteria > Betaproteobacteria > Burkholderia)
Genes are placed on KEGG's reference pathway by orthology. The organism may not use every step.

## Reaction sequence 1
1. D-Glucose 1-phosphate => dTDP-glucose. dTTP + D-Glucose 1-phosphate <=> Diphosphate + dTDP-glucose (R02328, EC 2.7.7.24). Catalysed by glucose-1-phosphate thymidylyltransferase: rfbA (BMA10229_A2754).
2. dTDP-glucose => dTDP-4-oxo-6-deoxy-D-glucose. dTDP-glucose <=> dTDP-4-oxo-6-deoxy-D-glucose + H2O (R06513, EC 4.2.1.46). Catalysed by dTDP-glucose 4,6-dehydratase: rfbB (BMA10229_A2753).
3. dTDP-4-oxo-6-deoxy-D-glucose <=> dTDP-4-dehydro-beta-L-rhamnose (R06514, EC 5.1.3.13). Catalysed by dTDP-4-dehydrorhamnose 3,5-epimerase: rfbC (BMA10229_A2755).
4. dTDP-4-dehydro-beta-L-rhamnose => dTDP-L-rhamnose. dTDP-L-rhamnose + NADP+ <=> dTDP-4-dehydro-beta-L-rhamnose + NADPH + H+ (R02777, EC 1.1.1.133). Catalysed by dTDP-4-dehydrorhamnose reductase: rfbD (BMA10229_A2756).

## Reaction sequence 2
1. GDP-mannose => GDP-4-dehydro-6-deoxy-D-mannose. GDP-mannose <=> GDP-4-dehydro-6-deoxy-D-mannose + H2O (R00888, EC 4.2.1.47). Catalysed by GDPmannose 4,6-dehydratase: gmd (BMA10229_1867).
2. GDP-4-dehydro-6-deoxy-D-mannose => GDP-6-deoxy-D-mannose. GDP-6-deoxy-D-mannose + NAD+ <=> GDP-4-dehydro-6-deoxy-D-mannose + NADH + H+ (R03397, EC 1.1.1.281). Catalysed by GDP-4-dehydro-6-deoxy-D-mannose reductase: BMA10229_A1069. Alternatively: GDP-6-deoxy-D-mannose + NADP+ <=> GDP-4-dehydro-6-deoxy-D-mannose + NADPH + H+ (R03399, EC 1.1.1.281). Catalysed by GDP-4-dehydro-6-deoxy-D-mannose reductase: BMA10229_A1069.

## Further reactions
* UDP-glucose => UDP-glucuronate. UDP-glucose + H2O + 2 NAD+ <=> UDP-glucuronate + 2 NADH + 2 H+ (R00286, EC 1.1.1.22). Catalysed by UDPglucose 6-dehydrogenase: ugd (BMA10229_A0942).
* CDP-4-dehydro-6-deoxy-D-glucose => CDP-4-dehydro-3,6-dideoxy-D-glucose. CDP-4-dehydro-3,6-dideoxy-D-glucose + NAD+ + H2O <=> CDP-4-dehydro-6-deoxy-D-glucose + NADH + H+ (R03391, EC 1.17.1.1). Catalysed by CDP-4-dehydro-6-deoxyglucose reductase, E3: BMA10229_A0878.
* CDP-4-dehydro-6-deoxy-D-glucose => CDP-4-dehydro-3,6-dideoxy-D-glucose. CDP-4-dehydro-3,6-dideoxy-D-glucose + NADP+ + H2O <=> CDP-4-dehydro-6-deoxy-D-glucose + NADPH + H+ (R03392, EC 1.17.1.1). Catalysed by CDP-4-dehydro-6-deoxyglucose reductase, E3: BMA10229_A0878.
* D-Mannose 1-phosphate <=> GDP-mannose. GTP + D-Mannose 1-phosphate <=> Diphosphate + GDP-mannose (R00885, EC 2.7.7.13). Catalysed by mannose-1-phosphate guanylyltransferase / mannose-6-phosphate isomerase: BMA10229_A1081, BMA10229_A2207.
* D-Glucose 1-phosphate <=> UDP-glucose. UTP + D-Glucose 1-phosphate <=> Diphosphate + UDP-glucose (R00289, EC 2.7.7.9). Catalysed by UTP--glucose-1-phosphate uridylyltransferase: galU-1 (BMA10229_A0423), galU-2 (BMA10229_1876).
* N-Acetyl-alpha-D-glucosamine 1-phosphate => UDP-N-acetyl-alpha-D-glucosamine. UTP + N-Acetyl-alpha-D-glucosamine 1-phosphate <=> Diphosphate + UDP-N-acetyl-alpha-D-glucosamine (R00416, EC 2.7.7.23). Catalysed by bifunctional UDP-N-acetylglucosamine pyrophosphorylase / glucosamine-1-phosphate N-acetyltransferase: glmU (BMA10229_A2041).

## Other genes on the map
* galE (BMA10229_A2546): UDP-glucose 4-epimerase [K01784; EC 5.1.3.2]

## Compounds on the reference map, across all species
UDP-glucose; UDP-N-acetyl-alpha-D-glucosamine; UDP-alpha-D-galactose; D-Fructose 6-phosphate; GDP-mannose; D-Glucose 1-phosphate; CMP-N-acetylneuraminate; UDP-glucuronate; UDP-N-acetyl-D-galactosamine; N-Acetylneuraminate; D-Mannose 6-phosphate; GDP-L-fucose; CDP-glucose; UDP-D-galacturonate; D-Mannose 1-phosphate; N-Acetyl-D-mannosamine; dTDP-4-dehydro-beta-L-rhamnose; dTDP-glucose; UDP-N-acetyl-D-mannosamine; CDP-4-dehydro-6-deoxy-D-glucose; GDP-4-dehydro-6-deoxy-D-mannose; CDP-abequose; UDP-L-iduronate; GDP-6-deoxy-D-talose; GDP-6-deoxy-D-mannose; dTDP-6-deoxy-beta-L-talose; dTDP-L-rhamnose; CDP-3,6-dideoxy-D-glucose; CDP-3,6-dideoxy-D-mannose; UDP-alpha-D-galactofuranose; dTDP-4-amino-4,6-dideoxy-D-glucose; CDP-4-dehydro-3,6-dideoxy-D-glucose; dTDP-4-amino-4,6-dideoxy-D-galactose; N-Acetyl-alpha-D-glucosamine 1-phosphate; UDP-N-acetyl-2-amino-2-deoxy-D-glucuronate; UDP-2-acetamido-4-dehydro-2,6-dideoxyglucose; UDP-2-acetamido-4-amino-2,4,6-trideoxy-alpha-D-glucose; dTDP-4-acetamido-4,6-dideoxy-D-glucose; UDP-N-acetyl-D-mannosaminouronate; dTDP-D-fucose; dTDP-4-oxo-6-deoxy-D-glucose; dTDP-3-oxo-6-deoxy-D-glucose; dTDP-3-amino-3,6-dideoxy-D-glucose; UDP-N-acetyl-D-galactosaminuronic acid; CDP-4-dehydro-3,6-dideoxy-D-glucose epimer; CDP-ascarylose; UDP-2,3-diacetamido-2,3-dideoxy-alpha-D-glucuronate; UDP-2,3-diacetamido-2,3-dideoxy-alpha-D-mannuronate; UDP-2-acetamido-2,6-dideoxy-beta-L-arabino-hexos-4-ulose; dTDP-3-amino-3,6-dideoxy-alpha-D-galactopyranose; dTDP-3-dehydro-6-deoxy-alpha-D-galactopyranose; UDP-4-amino-4,6-dideoxy-N-acetyl-beta-L-altrosamine; UDP-2,4-bis(acetamido)-2,4,6-trideoxy-beta-L-altropyranose; 2,4-Bis(acetamido)-2,4,6-trideoxy-beta-L-altropyranose; Pseudaminic acid; CMP-pseudaminic acid; dTDP-3-acetamido-3,6-dideoxy-alpha-D-galactopyranose; UDP-2-acetamido-3-amino-2,3-dideoxy-alpha-D-glucuronate; UDP-2-acetamido-2-deoxy-alpha-D-ribo-hex-3-uluronate; dTDP-4-acetamido-4,6-dideoxy-alpha-D-galactose; GDP-4-dehydro-3,6-dideoxy-alpha-D-mannose; GDP-beta-L-colitose; GDP-4-amino-4,6-dideoxy-alpha-D-mannose; GDP-4-acetamido-4,6-dideoxy-alpha-D-mannose; dTDP-alpha-D-fucofuranose; UDP-2-acetamido-2,6-dideoxy-beta-L-talose; UDP-2-acetamido-2,6-dideoxy-beta-L-lyxo-4-hexulose; UDP-N-acetyl-beta-L-fucosamine; UDP-2-acetamido-2-deoxy-alpha-D-galacturonamide; UDP-2,3-dideoxy-2-acetamido-3-acetamidino-alpha-D-mannuronic acid; UDP-2-acetamido-4-(D-alanylamino)-2,4,6-trideoxy-alpha-D-glucopyranose; UDP-2-acetamido-4-(D-alanylamino)-2,4,6-trideoxy-alpha-D-mannopyranose; 2-Acetamido-4-(D-alanylamino)-2,4,6-trideoxy-D-mannopyranose; 5-N-Acetyl-7-N-(D-alanyl)-legionaminic acid; CMP-5-N-acetyl-7-N-(D-alanyl)-legionaminic acid; UDP-2,4-diacetamido-2,4,6-trideoxy-beta-L-idose; UDP-2,4-diacetamido-2,4,6-trideoxy-beta-L-gulose; 2,4-Diacetamido-2,4,6-trideoxy-beta-L-gulose; 5,7-Diacetamido-3,5,7,9-tetradeoxy-L-glycero-D-galacto-non-2-ulosonic acid; CMP-5,7-diacetamido-3,5,7,9-tetradeoxy-L-glycero-D-galacto-non-2-ulosonic acid; dTDP-3-acetamido-3,6-dideoxy-alpha-D-glucose; UDP-2-acetamido-2,6-dideoxy-beta-L-mannose; UDP-2-acetamido-2,6-dideoxy-beta-L-glucose; UDP-2-acetamido-2,6-dideoxy-alpha-D-galactose; UDP-2-acetamido-2,6-dideoxy-alpha-D-glucose; UDP-2,6-dideoxy-2-acetamidino-beta-L-galactose; UDP-4-amino-4,6-dideoxy-N-acetyl-beta-L-idosamine; GDP-N-formyl-alpha-D-perosamine; UDP-2-acetamido-4-amino-2,4,6-trideoxy-D-galactose; UDP-2-acetamido-2-deoxy-L-altruronic acid

The pathway described above: O-Antigen nucleotide sugar biosynthesis - Burkholderia mallei NCTC 10229
KEGG pathway bml00541
Class: Metabolism > Glycan biosynthesis and metabolism

The O-antigen is a repetitive glycan polymer with a repeat unit of two to six sugar residues, and comprises the outermost and immunogenic domain of the lipopolysaccharide (map00540). Most of the sugar residues are derived from nucleotide sugars and the genes for their biosynthesis seem to be well conserved among Gram-negative bacterial species. They include UDP-sugars synthesized from Glc-1P via UDP-Glc or from GlcNAc-1P via UDP-GlcNAc, GDP-sugars synthesized from Fru-6P via GDP-Man, and dTDP-sugars and CDP-sugars synthesized from Glc-1P via dTDP-Glc and CDP-Glc, respectively. CMP-sugars are also synthesized from UDP-GlcNAc. The O-antigen nucleotide sugar biosynthesis genes often form gene clusters with glycosyltransferase genes and other processing genes such as for translocation and polymerization.

## Modules complete in this genome
* CMP-KDO biosynthesis, ribulose-5P => CMP-KDO (M00063)
* ADP-LDmanHep biosynthesis, sedoheptulose-7P => ADP-LDmanHep (M00064)
* dTDP-L-Rha biosynthesis, Glc-1P => dTDP-L-Rha (M00793)
* GDP-DDmanHep biosynthesis, sedoheptulose-7P => GDP-DDmanHep (M01028)
* GDP-D-Rha biosynthesis, GDP-Man => GDP-D-Rha (M01018)

## Related pathways
* Amino sugar and nucleotide sugar metabolism
